Cardiolipin Biosynthesis CL(18:0/20:0/20:1(11Z)/20:1(13Z)) (SMP0081488, PW082504)

Organism: Arabidopsis thaliana
Category: Metabolite Pathway / Metabolic

Summary:
Cardiolipin (CL) is an important component of the inner mitochondrial membrane, and it is essential for the optimal function of numerous enzymes that are involved in mitochondrial energy metabolism (Wikipedia). Cardiolipin biosynthesis occurs mainly in the mitochondria. All membrane-localized enzymes are coloured dark green in the image. First, dihydroxyacetone phosphate (or glycerone phosphate) from glycolysis is used by the chloroplastic enzyme glycerol-3-phosphate dehydrogenase [NAD(+)] to synthesize sn-glycerol 3-phosphate. Second, the mitochondrial enzyme glycerol-3-phosphate acyltransferase esterifies an acyl-group to the sn-1 position of sn-glycerol 3-phosphate to form 1-acyl-sn-glycerol 3-phosphate (lysophosphatidic acid or LPA). Third, the enzyme 1-acyl-sn-glycerol-3-phosphate acyltransferase converts LPA into phosphatidic acid (PA or 1,2-diacyl-sn-glycerol 3-phosphate) by esterifying an acyl-group to the sn-2 position of the glycerol backbone. PA is then transferred to the inner mitochondrial membrane to continue cardiolipin synthesis. Fourth, magnesium-dependent phosphatidate cytidylyltransferase catalyzes the conversion of PA into CDP-diacylglycerol. Fifth, CDP-diacylglycerol--glycerol-3-phosphate 3-phosphatidyltransferase synthesizes phosphatidylglycerophosphate (PGP). Sixth, phosphatidylglycerophosphatase and protein-tyrosine phosphatase dephosphorylates PGP to form phosphatidylglycerol (PG). Last, cardiolipin synthase catalyzes the synthesis of cardiolipin by transferring a phosphatidyl group from a second CDP-diacylglycerol to PG. It requires a divalent metal cation cofactor.

Proteins:
Cardiolipin synthase (CMP-forming), mitochondrial (CLS, Q93YW7); Phosphatidate cytidylyltransferase 1 (CDS1, O04928); 1-acyl-sn-glycerol-3-phosphate acyltransferase 3 (LPAT3, Q9SYC8); Putative dual specificity protein phosphatase DSP8 (AT2G35680, Q9ZQP1); glycerol-3-phosphate acyltransferase 1 (GPAT1, Q9SHJ5); CDP-diacylglycerol--glycerol-3-phosphate 3-phosphatidyltransferase 1, chloroplastic (PGP1, O80952); Glycerol-3-phosphate dehydrogenase [NAD(+)] 1, chloroplastic (DHAPRD, Q9SCX9)

Metabolites:
CDP-DG(18:0/20:0); CDP-DG(20:1(11Z)/20:1(13Z)); CL(18:0/20:0/20:1(11Z)/20:1(13Z)); Coenzyme A; Cytidine monophosphate; Cytidine triphosphate; Dihydroxyacetone phosphate; Eicosanoyl-CoA; Glycerol 3-phosphate; Hydrogen Ion; LPA(18:0/0:0); NAD; NADH; PA(18:0/20:0); PG(18:0/20:0); PGP(18:0/20:0); Phosphate; Pyrophosphate; Stearoyl-CoA; Water

Reactions and transport:
1. NADH + Dihydroxyacetone phosphate + Hydrogen Ion => NAD + Glycerol 3-phosphate; enzyme: Glycerol-3-phosphate dehydrogenase [NAD(+)], chloroplastic (DHAPRD)
2. Stearoyl-CoA + Glycerol 3-phosphate => Coenzyme A + LPA(18:0/0:0); enzyme: glycerol-3-phosphate acyltransferase 1 (GPAT1)
3. Eicosanoyl-CoA + LPA(18:0/0:0) => Coenzyme A + PA(18:0/20:0); enzyme: 1-acyl-sn-glycerol-3-phosphate acyltransferase 3 (LPAT3)
4. Transport: PA(18:0/20:0) [Mitochondrial Outer Membrane] => PA(18:0/20:0) [Mitochondrial Inner Membrane]
5. PA(18:0/20:0) + Cytidine triphosphate => CDP-DG(18:0/20:0) + Pyrophosphate; enzyme: Phosphatidate cytidylyltransferase 1 (CDS1); EC 2.7.7.41
6. CDP-DG(18:0/20:0) + Glycerol 3-phosphate => Cytidine monophosphate + PGP(18:0/20:0); enzyme: CDP-diacylglycerol--glycerol-3-phosphate 3-phosphatidyltransferase 1, chloroplastic (PGP1); EC 2.7.8.5
7. Water + PGP(18:0/20:0) => PG(18:0/20:0) + Phosphate; enzyme: Putative dual specificity protein phosphatase DSP8 (AT2G35680)
8. PG(18:0/20:0) + CDP-DG(20:1(11Z)/20:1(13Z)) => CL(18:0/20:0/20:1(11Z)/20:1(13Z)) + Cytidine monophosphate; enzyme: Cardiolipin synthase (CMP-forming), mitochondrial (CLS)

Linked pathways:
Glycolysis via Dihydroxyacetone phosphate

References:
PMID 22409430, PMID 22303259, PMID 9628582, PMID 27862469, PMID 14593172, PMID 12897259, PMID 11130712, PMID 14993207, PMID 9085581, PMID 12068104, PMID 10617197